One subsystem of NP_bin_67_pep (JianfengLiu1/Biohydrogen_GEMs_iMeta), a genome-scale metabolic model of an organism or community that the file does not name: 21 reactions and 17 genes.
The model file names no subsystems; reactions are grouped by the subsystem or pathway that their identifiers have in BiGG, VMH, KEGG or MetaCyc, so a group may be only a fragment of its pathway.

1. Alcohol dehydrogenase (ethanol, NADP), EC 1.1.1.1, 1.1.1.184, 1.1.1.2, 1.1.1.21, 1.1.1.71
   Ethanol + NADP+ ⇌ Acetaldehyde + H+ + NADPH  (cytosol)
   Genes: NP_bin_67_GM001770

2. Enolase, EC 4.2.1.11
   D-Glycerate 2-phosphate ⇌ H2O + Phosphoenolpyruvate  (cytosol)

3. Aldose 1-epimerase (glucose)
   D-Glucose (glc__bD_c) ⇌ D-Glucose (glc__D_c)  (cytosol)

4. GalMr_2
   Alpha D-glucose ⇌ D-Glucose  (cytosol)

5. Hexokinase (D-glucose:ATP), EC 2.7.1.1, 2.7.1.2
   ATP + D-Glucose → ADP + D-Glucose 6-phosphate + H+  (cytosol)
   Genes: NP_bin_67_GM000925 or NP_bin_67_GM000995

6. Glucose-6-phosphate isomerase, EC 5.3.1.9
   D-Glucose 6-phosphate ⇌ D-Fructose 6-phosphate  (cytosol)
   Genes: NP_bin_67_GM001284

7. Fructose 6-phosphate aldolase, EC 4.1.2
   D-Fructose 6-phosphate ⇌ Dihydroxyacetone + Glyceraldehyde 3-phosphate  (cytosol)

8. Fructose-bisphosphate aldolase, EC 4.1.2.13
   D-Fructose 1,6-bisphosphate ⇌ Dihydroxyacetone phosphate + Glyceraldehyde 3-phosphate  (cytosol)
   Genes: NP_bin_67_GM000138

9. Triose-phosphate isomerase, EC 5.3.1.1
   Dihydroxyacetone phosphate ⇌ Glyceraldehyde 3-phosphate  (cytosol)
   Genes: NP_bin_67_GM000117

10. Phosphofructokinase, EC 2.7.1.11
   ATP + D-Fructose 6-phosphate → ADP + D-Fructose 1,6-bisphosphate + H+  (cytosol)
   Genes: NP_bin_67_GM000137 or NP_bin_67_GM001626

11. Glucose-6-phosphateisomerase,glycosome
   Alpha-D-glucose 6 phosphate ⇌ D-Fructose 6-phosphate  (cytosol)
   Genes: NP_bin_67_GM001284

12. Glycine-cleavage complex, EC 1.8.1.4
   Dihydrolipolprotein H2S2X + NAD+ → H+ + Lipoylprotein S2X + NADH  (cytosol)
   Genes: NP_bin_67_GM000801

13. Glucose-1-phosphate adenylyltransferase, EC 2.7.7.27
   ATP + D-Glucose 1-phosphate + H+ → ADPglucose + Diphosphate  (cytosol)
   Genes: NP_bin_67_GM000808 or NP_bin_67_GM000809

14. Glucokinase
   ATP + D-Glucose → ADP + Beta D glucose 6 phosphate + H+  (cytosol)

15. Phosphoenolpyruvate carboxykinase (GTP), EC 4.1.1.32
   GTP + Oxaloacetate → CO2 + GDP + Phosphoenolpyruvate  (cytosol)
   Genes: NP_bin_67_GM001139

16. Phosphoglucomutase, EC 5.4.2.2, 5.4.2.5
   D-Glucose 1-phosphate ⇌ Alpha-D-glucose 6 phosphate  (cytosol)
   Genes: NP_bin_67_GM000453

17. Phosphoglycerate mutase, EC 5.4.2.1, 5.4.2.11, 5.4.2.12
   D-Glycerate 2-phosphate ⇌ 3-Phospho-D-glycerate  (cytosol)
   Genes: NP_bin_67_GM000055 or NP_bin_67_GM000109

18. Phosphoglycerate kinase, EC 2.7.2.3
   3-Phospho-D-glycerate + ATP ⇌ 3-Phospho-D-glyceroyl phosphate + ADP  (cytosol)
   Genes: NP_bin_67_GM000117

19. Pyruvate-ferredoxin oxidoreductase, EC 1.2.7.1, 1.2.7.11
   CoA + 2 Oxidized ferredoxin + Pyruvate → Acetyl-CoA + CO2 + 2 Reduced ferredoxin + H+  (cytosol)
   Genes: NP_bin_67_GM000636

20. 1,4-alpha-glucan branching enzyme (glycogen -> bglycogen), EC 2.4.1.18
   Glycogen C6H10O5 → Branching glycogen  (cytosol)
   Genes: NP_bin_67_GM001267

21. Glycogen debranching enzyme (bglycogen -> glycogen), EC 2.4.1.18
   Branching glycogen → Glycogen C6H10O5  (cytosol)

Subsystem: Glycolysis / Gluconeogenesis